vitamin D3 biosynthesis in an organism or community that the file does not name
Subsystem of metaCycRxns (SysBioChalmers/RAVEN), a genome-scale metabolic model of an organism or community that the file does not name. It holds 4 reactions.

1. RXN-9827
   Provitamin D3 + UV → Previtamin D(3)

2. RXN-9828
   Previtamin D(3) + deltaH → Vitamin D3

3. rxn06424, EC 1.14.14.24
   O2 + Red-NADPH-Hemoprotein-Reductases + Vitamin D3 → Calcidiol + Flavin + H2O

4. calcidiol,NADPH:oxygen oxidoreductase (1-hydroxylating), EC 1.14.15.18
   Calcidiol + O2 + 2 H+ + 2 Reduced-adrenal-ferredoxins → Calcitriol + 2 Oxidized-adrenal-ferredoxins + H2O